Citric acid cycle in Staphylococcus aureus subsp aureus 21195
Subsystem of AGORA2 Staphylococcus aureus subsp aureus 21195, a genome-scale metabolic model of Staphylococcus aureus subsp aureus 21195, version 2.01. It holds 20 reactions and 21 genes.

- Citrate <-> cis-Aconitate + H2O in the cytosol. aconitase (half-reaction A, Citrate hydro-lyase) (EC 4.2.1.3), encoded by SA21195_RS16535 and unknown gene. MetaNetX MNXR443.
- cis-Aconitate + H2O <-> Isocitrate in the cytosol. aconitase (half-reaction B, Isocitrate hydro-lyase) (EC 4.2.1.3), encoded by SA21195_RS16535 and unknown gene. MetaNetX MNXR30609.
- Isocitrate + NAD+ -> 2-Oxoglutarate + CO2 + NADH in the cytosol. isocitrate dehydrogenase NAD irreversible, no gene assigned.
- CO2 + Reduced ferredoxin + Succinyl-CoA <-> 2-Oxoglutarate + CoA + Oxidized ferredoxin + H+ in the cytosol. 2-oxoglutarate synthase (rev) (EC 1.2.7.3), encoded by 904728.3.122_14.peg. MetaNetX MNXR84838.
- 2-Oxoglutarate + H+ + Thiamine diphosphate -> 3-Carboxy-1-hydroxypropyl-ThPP + CO2 in the cytosol. 2-oxoglutarate dehydrogenase (EC 1.2.4.2), encoded by 904728.3.1469_12.peg or 904728.3.1470_11.peg. MetaNetX MNXR70375.
- 3-Carboxy-1-hydroxypropyl-ThPP + lipoamide <-> S-Succinyldihydrolipoamide + Thiamine diphosphate in the cytosol. 3-Carboxy-1-hydroxypropyl-ThPP:lipoamide (EC 1.2.4.2), encoded by 904728.3.1469_12.peg or 904728.3.1470_11.peg. MetaNetX MNXR79613.
- Isocitrate + NADP+ -> 2-Oxoglutarate + CO2 + NADPH in the cytosol. Isocitrate Dehydrogenase (NADP) (EC 1.1.1.42), encoded by 904728.3.2433_7.peg.
- Citrate + CoA + H+ <-> Acetyl-CoA + H2O + Oxaloacetate in the cytosol. Oxaloacetate synthase, reversible (EC 2.3.3.1, 2.3.3.3, 4.1.3.7), encoded by 904728.3.2434.peg. MetaNetX MNXR1298.
- L-malate + NAD+ <-> H+ + NADH + Oxaloacetate in the cytosol. Malate Dehydrogenase (EC 1.1.1.299, 1.1.1.37), encoded by 904728.3.1891_38.peg or 904728.3.506_38.peg. Rhea 21435; KEGG R00342; MetaNetX MNXR101439.
- ATP + Oxaloacetate -> ADP + CO2 + Phosphoenolpyruvate in the cytosol. phosphoenolpyruvate carboxykinase (EC 4.1.1.49), encoded by 904728.3.739_20.peg.
- FADH2 + Ubiquinone-8 <-> FAD + Ubiquinol-8 in the cytosol. succinate dehyrdogenase (EC 1.3.99.1), encoded by (SA21195_RS14320 and SA21195_RS14315) or SA21195_RS14325. MetaNetX MNXR84240.
- Fumarate + Ubiquinol-8 -> Ubiquinone-8 + Succinate in the cytosol. fumarate reductase (EC 1.3.99.1), no gene assigned.
- FAD + Succinate <-> FADH2 + Fumarate in the cytosol. succinate dehydrogenase (EC 1.3.5.2), encoded by SA21195_RS14315 and SA21195_RS14325 and SA21195_RS14320. MetaNetX MNXR82874.
- Fumarate + H2O <-> L-malate in the cytosol. Fumarase (EC 4.2.1.2), encoded by 904728.3.807_36.peg. Rhea 12463; KEGG R01082; MetaNetX MNXR99705.
- FAD + L-malate -> FADH2 + Oxaloacetate in the cytosol. (S)-Malate:FAD oxidoreductase, irreversible, encoded by SA21195_RS10950 or SA21195_RS13580.
- L-malate + NAD+ -> CO2 + NADH + Pyruvate in the cytosol. malic enzyme (NAD) (EC 1.1.1.38), encoded by SA21195_RS05675. MetaNetX MNXR3470.
- Ubiquinone-8 + Succinate -> Fumarate + Ubiquinol-8 in the cytosol. succinate dehydrogenase (irreversible) (EC 1.3.5.2), encoded by 904728.3.2050_28.peg or 904728.3.2051_27.peg or 904728.3.2052_32.peg. MetaNetX MNXR69008.
- Menaquinone 8 + Succinate -> Fumarate + Menaquinol 8 in the cytosol. succinate dehydrogenase (irreversible) (menaquinone8), encoded by 904728.3.2050_28.peg or 904728.3.2051_27.peg or 904728.3.2052_32.peg.
- ATP + CoA + Succinate <-> ADP + phosphate + Succinyl-CoA in the cytosol. succinyl-CoA synthetase (ADP-forming) (EC 6.2.1.5), encoded by 904728.3.166_20.peg or 904728.3.167_21.peg. MetaNetX MNXR4958.
- dihydrolipoamide + Succinyl-CoA -> S-Succinyldihydrolipoamide + CoA in the cytosol. succinyl-CoA:enzyme N6-(dihydrolipoyl)lysine S-succinyltransferase, irreversible, encoded by 904728.3.1469_12.peg or 904728.3.1470_11.peg.

Genes: 904728.3.1469_12.peg, 904728.3.1470_11.peg, SA21195_RS16535, 904728.3.807_36.peg, 904728.3.2433_7.peg, SA21195_RS10950, SA21195_RS13580, 904728.3.1891_38.peg, 904728.3.506_38.peg, SA21195_RS05675, 904728.3.2434.peg, 904728.3.122_14.peg, 904728.3.739_20.peg, SA21195_RS14315, SA21195_RS14325, SA21195_RS14320, 904728.3.2050_28.peg, 904728.3.2051_27.peg, 904728.3.2052_32.peg, 904728.3.166_20.peg, 904728.3.167_21.peg